Organism: Mus musculus
Category: Metabolic

Reactions
1. NADH + Dihydroxyacetone phosphate + Hydrogen Ion => NAD + Glycerol 3-phosphate; catalysed by Glycerol-3-phosphate dehydrogenase [NAD(+)], cytoplasmic (Gpd1)
2. Pentadecanoyl-CoA + Glycerol 3-phosphate => Coenzyme A + LPA(15:0/0:0); catalysed by Glycerol-3-phosphate acyltransferase 1, mitochondrial (Gpam)
3. Transport: LPA(15:0/0:0) [Mitochondrial Outer Membrane] => LPA(15:0/0:0) [Endoplasmic Reticulum Membrane]
4. Eicosapentaenoyl-CoA + LPA(15:0/0:0) => Coenzyme A + PA(15:0/20:5(5Z,8Z,11Z,14Z,17Z)); catalysed by 1-acyl-sn-glycerol-3-phosphate acyltransferase beta (Agpat2)
5. Water + PA(15:0/20:5(5Z,8Z,11Z,14Z,17Z)) => DG(15:0/20:5(5Z,8Z,11Z,14Z,17Z)/0:0) + Phosphate; catalysed by Phosphatidate phosphatase LPIN1 (Lpin1)
6. DG(15:0/20:5(5Z,8Z,11Z,14Z,17Z)/0:0) + Eicosapentaenoyl-CoA => Coenzyme A + TG(15:0/20:5(5Z,8Z,11Z,14Z,17Z)/20:5(5Z,8Z,11Z,14Z,17Z)); catalysed by Diacylglycerol O-acyltransferase 1 (Dgat1)

Linked pathways
Glycolysis via Dihydroxyacetone phosphate

Proteins
Diacylglycerol O-acyltransferase 1 (Dgat1, Q9Z2A7); Glycerol-3-phosphate acyltransferase 1, mitochondrial (Gpam, Q61586); Phosphatidate phosphatase LPIN1 (Lpin1, Q91ZP3); 1-acyl-sn-glycerol-3-phosphate acyltransferase beta (Agpat2, Q8K3K7); Glycerol-3-phosphate dehydrogenase [NAD(+)], cytoplasmic (Gpd1, P13707)

Metabolites
Coenzyme A; DG(15:0/20:5(5Z,8Z,11Z,14Z,17Z)/0:0); Dihydroxyacetone phosphate; Eicosapentaenoyl-CoA; Glycerol 3-phosphate; Hydrogen Ion; LPA(15:0/0:0); NAD; NADH; PA(15:0/20:5(5Z,8Z,11Z,14Z,17Z)); Pentadecanoyl-CoA; Phosphate; TG(15:0/20:5(5Z,8Z,11Z,14Z,17Z)/20:5(5Z,8Z,11Z,14Z,17Z)); Water

Description
A triglyceride (TG, triacylglycerol, TAG, or triacylglyceride) is an ester derived from glycerol and three fatty acids. Triglycerides are the main constituents of body fat in humans and other animals, as well as vegetable fat. They are also present in the blood to enable the bidirectional transference of adipose fat and blood glucose from the liver, and are a major component of human skin oils (Wikipedia). De novo biosynthesis of triglycerides is also known as the phosphatidic acid pathway, and it is mainly associated with the liver and adipose tissue. All membrane-localized enzymes are coloured dark green in the image. First, dihydroxyacetone phosphate (or glycerone phosphate) from glycolysis is used by the cytosolic enzyme glycerol-3-phosphate dehydrogenase [NAD(+)] to synthesize sn-glycerol 3-phosphate. Second, the mitochondrial outer membrane enzyme glycerol-3-phosphate acyltransferase esterifies an acyl-group to the sn-1 position of sn-glycerol 3-phosphate to form 1-acyl-sn-glycerol 3-phosphate (lysophosphatidic acid or LPA). The next three steps are localized to the endoplasmic reticulum membrane. The enzyme 1-acyl-sn-glycerol-3-phosphate acyltransferase converts LPA into phosphatidic acid (1,2-diacyl-sn-glycerol 3-phosphate) by esterifying an acyl-group to the sn-2 position of the glycerol backbone. Next, magnesium-dependent phosphatidate phosphatase catalyzes the conversion of phosphatidic acid into diacylglycerol. Last, the enzyme diacylglycerol O-acyltransferase synthesizes triacylglycerol from diacylglycerol and a fatty acyl-CoA.

Pathway: De Novo Triacylglycerol Biosynthesis TG(15:0/20:5(5Z,8Z,11Z,14Z,17Z)/20:5(5Z,8Z,11Z,14Z,17Z)) (SMP0065067, PW066077)